Path2Models BMID000000140566: Limonene and pinene degradation
Organism: Bos taurus
2 reactions and 1 gene.
The model assigns no subsystems; reactions are grouped by the KEGG pathway of their KEGG reaction, so a group may be only a fragment of its pathway. Arrows are two-way because the pipeline did not curate directions.

1. (-)-Limonene,NADPH:oxygen oxidoreductase (6-hydroxylating), EC 1.14.13.48
   H(+) + dioxygen + NADPH + (4S)-limonene ⇌ (-)-trans-carveol + H2O + NADP(+)  (intracellular)
   Genes: MetaCyc_535243_MONOMER
   KEGG R02468

2. (-)-Limonene,NADPH:oxygen oxidoreductase (7-hydroxylating), EC 1.14.13.49
   (4S)-perillyl alcohol + H2O + NADP(+) ⇌ H(+) + dioxygen + NADPH + (4S)-limonene  (intracellular)
   Genes: MetaCyc_535243_MONOMER
   KEGG R02470